GCF_001421785 (apachecolab/GEM-Generation-Pipeline): Cofactor and Prosthetic Group Biosynthesis
Organism: an organism or community that the file does not name
109 reactions and 90 genes.
The model file names no subsystems; reactions are grouped by the subsystem or pathway that their identifiers have in BiGG, VMH, KEGG or MetaCyc, so a group may be only a fragment of its pathway.

- Chorismate + L-Glutamine → 4-amino-4-deoxychorismate + L-Glutamate in the cytosol. 4-amino-4-deoxychorismate synthase (EC 2.6.1.85), encoded by WP_056425397.1 or WP_200911485.1.
- 4-amino-4-deoxychorismate → 4-Aminobenzoate + H+ + Pyruvate in the cytosol. 4-aminobenzoate synthase (EC 4.1.3.38), encoded by WP_200911485.1.
- 4-Aminobenzoate + 6-hydroxymethyl-dihydropterin pyrophosphate → Dihydropteroate + Diphosphate in the cytosol. Dihydropteroate synthase (EC 2.5.1.15), encoded by WP_056421868.1.
- ATP + Dihydropteroate + L-Glutamate → ADP + 7,8-Dihydrofolate + H+ + Phosphate in the cytosol. Dihydrofolate synthase (EC 6.3.2.12, 6.3.2.17), encoded by WP_056424656.1.
- 7,8-Dihydrofolate + H+ + NADPH ⇌ NADP+ + 5,6,7,8-Tetrahydrofolate in the cytosol. Dihydrofolate reductase (EC 1.5.1.3), encoded by WP_056421718.1 or WP_056422693.1.
- Glyceraldehyde 3-phosphate + H+ + Pyruvate → CO2 + 1-deoxy-D-xylulose 5-phosphate in the cytosol. 1-deoxy-D-xylulose 5-phosphate synthase (EC 2.2.1.7), encoded by WP_056427995.1.
- 1-deoxy-D-xylulose 5-phosphate + H+ + NADPH → 2-C-methyl-D-erythritol 4-phosphate + NADP+ in the cytosol. 1-deoxy-D-xylulose reductoisomerase (EC 1.1.1.267), encoded by WP_056424745.1.
- 2-C-methyl-D-erythritol 4-phosphate + CTP + H+ → 4-(cytidine 5'-diphospho)-2-C-methyl-D-erythritol + Diphosphate in the cytosol. 2-C-methyl-D-erythritol 4-phosphate cytidylyltransferase (EC 2.7.7.60), no gene assigned.
- 4-(cytidine 5'-diphospho)-2-C-methyl-D-erythritol + ATP → 2-phospho-4-(cytidine 5'-diphospho)-2-C-methyl-D-erythritol + ADP + H+ in the cytosol. 4-(cytidine 5'-diphospho)-2-C-methyl-D-erythritol kinase (EC 2.7.1.148), encoded by WP_056424921.1.
- 2-phospho-4-(cytidine 5'-diphospho)-2-C-methyl-D-erythritol → 2-C-methyl-D-erythritol 2,4-cyclodiphosphate + CMP in the cytosol. 2-C-methyl-D-erythritol 2,4-cyclodiphosphate synthase (EC 4.6.1.12), encoded by WP_056424547.1.
- 2-C-methyl-D-erythritol 2,4-cyclodiphosphate + NADH → 1-hydroxy-2-methyl-2-(E)-butenyl 4-diphosphate + H2O + NAD+ in the cytosol. 2C-methyl-D-erythritol 2,4 cyclodiphosphate dehydratase, encoded by WP_056422523.1.
- 1-hydroxy-2-methyl-2-(E)-butenyl 4-diphosphate + H+ + NADH → Dimethylallyl diphosphate + H2O + NAD+ in the cytosol. 1-hydroxy-2-methyl-2-(E)-butenyl 4-diphosphate reductase (dmpp) (EC 1.17.1.2), encoded by WP_056422447.1 or WP_056425821.1.
- Dimethylallyl diphosphate + Isopentenyl diphosphate → Geranyl diphosphate + Diphosphate in the cytosol. Dimethylallyltranstransferase (EC 2.5.1.1), encoded by WP_056421531.1 or WP_056423216.1.
- Geranyl diphosphate + Isopentenyl diphosphate → Farnesyl diphosphate + Diphosphate in the cytosol. Geranyltranstransferase (EC 2.5.1.10), encoded by WP_056421531.1 or WP_056423216.1.
- Farnesyl diphosphate + H2O + Protoheme → Heme O C49H56FeN4O5 + Diphosphate in the cytosol. Heme O synthase (EC 2.5.1.-), encoded by WP_056421570.1.
- Farnesyl diphosphate + 5 Isopentenyl diphosphate → All-trans-Octaprenyl diphosphate + 5 Diphosphate in the cytosol. Octaprenyl pyrophosphate synthase (EC 2.5.1.90), encoded by WP_056421531.1.
- 4-Hydroxybenzoate + All-trans-Octaprenyl diphosphate → 3-Octaprenyl-4-hydroxybenzoate + Diphosphate in the cytosol. Hydroxybenzoate octaprenyltransferase (EC 2.5.1.39), no gene assigned.
- 3-Octaprenyl-4-hydroxybenzoate + H+ → 2-Octaprenylphenol + CO2 in the cytosol. Octaprenyl-hydroxybenzoate decarboxylase (EC 4.1.1.98), no gene assigned.
- 2-Octaprenylphenol + 0.5 O2 → 2-Octaprenyl-6-hydroxyphenol in the cytosol. 2-Octaprenylphenol hydroxylase, encoded by WP_056428739.1.
- Farnesyl diphosphate + 8 Isopentenyl diphosphate + H+ → 8 Diphosphate + Undecaprenyl diphosphate in the cytosol. Undecaprenyl diphosphate synthase (EC 2.5.1.31), encoded by WP_056424738.1.
- 1-hydroxy-2-methyl-2-(E)-butenyl 4-diphosphate + H+ + NADH → H2O + Isopentenyl diphosphate + NAD+ in the cytosol. 1-hydroxy-2-methyl-2-(E)-butenyl 4-diphosphate reductase (ipdp) (EC 1.17.1.2), encoded by WP_056422447.1 or WP_056425821.1.
- 1-deoxy-D-xylulose 5-phosphate + NAD+ + O-Phospho-4-hydroxy-L-threonine → CO2 + 2 H2O + H+ + NADH + Pyridoxine 5'-phosphate + Phosphate in the cytosol. Pyridoxine 5'-phosphate synthase, encoded by WP_056421549.1 or WP_056426904.1.
- O2 + Pyridoxine 5'-phosphate → Hydrogen peroxide + Pyridoxal 5'-phosphate in the cytosol. Pyridoxine 5'-phosphate oxidase (EC 1.4.3.5), encoded by WP_056426614.1.
- D-Alanine + Pyridoxal 5'-phosphate → Pyridoxamine 5'-phosphate + Pyruvate in the cytosol. D-alanine transaminase, encoded by WP_056423066.1.
- H2O + O2 + Pyridoxamine 5'-phosphate → Hydrogen peroxide + Ammonium + Pyridoxal 5'-phosphate in the cytosol. Pyridoxamine 5'-phosphate oxidase (EC 1.4.3.5), encoded by WP_056426614.1.
- L-Alanine + Pyridoxal 5'-phosphate → Pyridoxamine 5'-phosphate + Pyruvate in the cytosol. Alanine transaminase, encoded by WP_056423066.1.
- ATP + L-Cysteine + 1-deoxy-D-xylulose 5-phosphate + L-Tyrosine → 4-Hydroxy-benzyl alcohol + 4-Methyl-5-(2-phosphoethyl)-thiazole + L-Alanine + AMP + CO2 + H2O + H+ + Diphosphate in the cytosol. Thiazole phosphate synthesis, encoded by WP_056421532.1 or WP_056422088.1 or WP_056424008.1 or WP_235524089.1.
- 2-Methyl-4-amino-5-hydroxymethylpyrimidine diphosphate + 4-Methyl-5-(2-phosphoethyl)-thiazole + H+ → Diphosphate + Thiamin monophosphate in the cytosol. Thiamine-phosphate diphosphorylase (EC 2.5.1.3), encoded by WP_056424370.1 or WP_056426484.1.
- ATP + Thiamin monophosphate → ADP + Thiamine diphosphate in the cytosol. Thiamine-phosphate kinase (EC 2.7.4.16), encoded by WP_056421532.1.
- H2O + Thiamine diphosphate → H+ + Phosphate + Thiamin monophosphate in the cytosol. Thiamin pyrophosphatase (EC 3.6.1.-, 3.6.1.15), encoded by WP_056423933.1.
- ATP + L-Cysteine + L-Glutamate → ADP + Gamma-L-Glutamyl-L-cysteine + H+ + Phosphate in the cytosol. Gamma-glutamylcysteine synthetase (EC 6.3.2.2), encoded by WP_056422564.1.
- ATP + Gamma-L-Glutamyl-L-cysteine + Glycine → ADP + Reduced glutathione + H+ + Phosphate in the cytosol. Glutathione synthetase (EC 6.3.2.3), encoded by WP_056422061.1.
- Formaldehyde + Reduced glutathione ⇌ Hydroxymethylglutathione in the cytosol. Formaldehyde glutathione ligase (spontaneous) (EC 4.4.1.22), spontaneous (no gene).
- Hydroxymethylglutathione + NAD+ ⇌ S-Formylglutathione + H+ + NADH in the cytosol. Formaldehyde dehydrogenase (EC 1.1.1.284), encoded by WP_056422636.1.
- S-Formylglutathione + H2O → Formate + Reduced glutathione + H+ in the cytosol. S-Formylglutathione hydralase (EC 3.1.2.12), encoded by WP_200911565.1.
- Oxidized glutathione + H+ + NADPH ⇌ 2 Reduced glutathione + NADP+ in the cytosol. Glutathione oxidoreductase (EC 1.8.1.7), encoded by WP_056421949.1 or WP_056425853.1 or (WP_056425751.1 and WP_056426795.1).
- ATP + L-Glutamate + TRNA (Glu) → AMP + L-Glutamyl-tRNA(Glu) + Diphosphate in the cytosol. Glutamyl-tRNA synthetase (EC 6.1.1.17, 6.1.1.24), encoded by WP_056421505.1 or WP_056425417.1 or WP_056427664.1.
- L-Glutamyl-tRNA(Glu) + H+ + NADPH → L-Glutamate 1-semialdehyde + NADP+ + TRNA (Glu) in the cytosol. Glutamyl-tRNA reductase (EC 1.2.1.70), no gene assigned.
- L-Glutamate 1-semialdehyde ⇌ 5-Amino-4-oxopentanoate in the cytosol. Glutamate-1-semialdehyde aminotransferase (EC 5.4.3.8), no gene assigned.
- 2 5-Amino-4-oxopentanoate → 2 H2O + H+ + Porphobilinogen in the cytosol. Porphobilinogen synthase (EC 4.2.1.24), encoded by WP_056424259.1.
- H2O + 4 Porphobilinogen → Hydroxymethylbilane + 4 Ammonium in the cytosol. Hydroxymethylbilane synthase (EC 2.5.1.61, 4.3.1.8), encoded by WP_056422771.1.
- Hydroxymethylbilane → H2O + Uroporphyrinogen III in the cytosol. Uroporphyrinogen-III synthase (EC 4.2.1.75), no gene assigned.
- 2 S-Adenosyl-L-methionine + Uroporphyrinogen III → 2 S-Adenosyl-L-homocysteine + Dihydrosirohydrochlorin + H+ in the cytosol. Uroporphyrinogen methyltransferase (EC 2.1.1.107), encoded by WP_056425266.1.
- Dihydrosirohydrochlorin + NAD+ → H+ + NADH + Sirohydrochlorin in the cytosol. Sirohydrochlorin dehydrogenase (NAD) (EC 1.3.1.76), encoded by WP_056425266.1.
- Fe2+ + Sirohydrochlorin → 3 H+ + Siroheme in the cytosol. Sirohydrochlorin ferrochelatase (EC 4.99.1.4), encoded by WP_056425266.1.
- 4 H+ + Uroporphyrinogen III → 4 CO2 + Coproporphyrinogen III in the cytosol. Uroporphyrinogen decarboxylase (uroporphyrinogen III) (EC 4.1.1.37), encoded by WP_056421697.1.
- Coproporphyrinogen III + 2 H+ + O2 → 2 CO2 + 2 H2O + Protoporphyrinogen IX in the cytosol. Coproporphyrinogen oxidase (O2 required) (EC 1.3.3.3), encoded by WP_056422053.1 or WP_056426280.1.
- 1.5 O2 + Protoporphyrinogen IX → 3 H2O + Protoporphyrin in the cytosol. Protoporphyrinogen oxidase (aerobic) (EC 1.3.3.4), encoded by WP_056421696.1 or WP_056427787.1.
- Fe2+ + Protoporphyrin → 2 H+ + Protoheme in the cytosol. Ferrochelatase (EC 4.99.1.1), encoded by WP_056422763.1.
- 2 S-Adenosyl-L-methionine + Coproporphyrinogen III → 2 CO2 + 2 5'-Deoxyadenosine + 2 L-Methionine + Protoporphyrinogen IX in the cytosol. Oxygen Independent coproporphyrinogen-III oxidase (EC 1.3.98.3, 1.3.99.22), encoded by WP_056422053.1.
- 5'-Deoxyadenosine + H2O → 5'-deoxyribose + Adenine in the cytosol. 5'-deoxyadenosine nuclosidase, encoded by WP_056423935.1.
- L-Glutamate + 2-Oxo-3-hydroxy-4-phosphobutanoate ⇌ 2-Oxoglutarate + O-Phospho-4-hydroxy-L-threonine in the cytosol. O-Phospho-4-hydroxy-L-threonine:2-oxoglutarate aminotransferase (EC 2.6.1.52), no gene assigned.
- H2O + O-Phospho-4-hydroxy-L-threonine → 4-Hydroxy-L-threonine + Phosphate in the cytosol. 4-Hydroxy-L-threonine synthase (EC 4.2.3.1), encoded by WP_056421575.1.
- 4-Hydroxy-L-threonine + ATP → ADP + H+ + O-Phospho-4-hydroxy-L-threonine in the cytosol. 4-Hydroxy-L-threonine kinase (EC 2.7.1), no gene assigned.
- 2-Demethylmenaquinol 8 + S-Adenosyl-L-methionine → S-Adenosyl-L-homocysteine + H+ + Menaquinol 8 in the cytosol. S-adenosylmethione:2-demthylmenaquinole methyltransferase (menaquinone 8) (EC 2.1.1.163), encoded by WP_056428742.1.
- 2-Demethylmenaquinone 8 + S-Adenosyl-L-methionine → S-Adenosyl-L-homocysteine + H+ + Menaquinone 8 in the cytosol. S-adenosylmethione:2-demethylmenaquinone methyltransferase, encoded by WP_056428742.1.
- L-Aspartate + Menaquinone 8 → H+ + Iminoaspartate + Menaquinol 8 in the cytosol. L-aspartate oxidase, encoded by WP_235523952.1.
- Dihydroxyacetone phosphate + Iminoaspartate → 2 H2O + Phosphate + Quinolinate in the cytosol. Quinolinate synthase (EC 2.5.1.72), encoded by WP_056425837.1.
- 2 H+ + 5-Phospho-alpha-D-ribose 1-diphosphate + Quinolinate → CO2 + Nicotinate D-ribonucleotide + Diphosphate in the cytosol. Nicotinate-nucleotide diphosphorylase (carboxylating) (EC 2.4.2.19), encoded by WP_235524044.1.
- 5-amino-1-(5-phospho-D-ribosyl)imidazole + H2O + NAD+ → 4-Amino-2-methyl-5-phosphomethylpyrimidine + 2 Formate + 3 H+ + NADH in the cytosol. 4-amino-2-methyl-5-phosphomethylpyrimidine synthetase, encoded by WP_056421802.1.
- 4-Amino-2-methyl-5-phosphomethylpyrimidine + ATP → 2-Methyl-4-amino-5-hydroxymethylpyrimidine diphosphate + ADP in the cytosol. Phosphomethylpyrimidine kinase (EC 2.7.4.7), encoded by WP_056426484.1.
- L-Aspartate + Ubiquinone-8 → H+ + Iminoaspartate + Ubiquinol-8 in the cytosol. L-aspartate oxidase, encoded by WP_235523952.1.
- L-Aspartate + Fumarate → H+ + Iminoaspartate + Succinate in the cytosol. L-aspartate oxidase (EC 1.5.99), encoded by WP_235523952.1.
- L-Aspartate + O2 → Hydrogen peroxide + H+ + Iminoaspartate in the cytosol. L-aspartate oxidase (EC 1.4.3.16), encoded by WP_235523952.1.
- Dethiobiotin + 2 Sulfur ⇌ Biotin + Hydrogen sulfide in the cytosol. Biotin synthase (EC 2.8.1.6), encoded by WP_056423486.1.
- S-Adenosyl-L-methionine + Dethiobiotin + Sulfur → Biotin + 5'-Deoxyadenosine + H+ + L-Methionine in the cytosol. Biotin synthase (EC 2.8.1.6), encoded by WP_056423486.1.
- Chorismate → 4-Hydroxybenzoate + Pyruvate in the cytosol. Chorismate pyruvate lyase (EC 4.1.3.40), no gene assigned.
- D-Ribulose 5-phosphate → 3,4-dihydroxy-2-butanone 4-phosphate + Formate in the cytosol. 3,4-Dihydroxy-2-butanone-4-phosphate synthase (EC 4.1.99.12), encoded by WP_056421509.1 or WP_056421672.1.
- 4-(1-D-Ribitylamino)-5-aminouracil + 3,4-dihydroxy-2-butanone 4-phosphate → 6,7-Dimethyl-8-(1-D-ribityl)lumazine + 2 H2O + Phosphate in the cytosol. Riboflavin synthase (EC 2.5.1.78, 2.5.1.9), encoded by WP_056421508.1 or WP_056421510.1.
- 2 6,7-Dimethyl-8-(1-D-ribityl)lumazine → 4-(1-D-Ribitylamino)-5-aminouracil + Riboflavin C17H20N4O6 in the cytosol. Riboflavin synthase (EC 2.5.1.9), encoded by WP_056421508.1 or WP_056421510.1.
- ATP + Riboflavin C17H20N4O6 → ADP + FMN C17H19N4O9P + H+ in the cytosol. Riboflavin kinase (EC 2.7.1.26), encoded by WP_056421722.1.
- ATP + FMN C17H19N4O9P + H+ → FAD + Diphosphate in the cytosol. FMN adenylyltransferase (EC 2.7.7.2), encoded by WP_056421722.1 or WP_056426520.1.
- FMN C17H19N4O9P + H+ + NADPH → Reduced FMN + NADP+ in the cytosol. FMN reductase (EC 1.5.1.-, 1.5.1.38, 1.5.1.39), encoded by WP_056421631.1 or WP_056424174.1.
- 2,3-dihydroxybenzoylserine + H2O → 2,3-Dihydroxybenzoate + L-Serine in the cytosol. 2,3-dihydroxybenzoylserine hydrolase, no gene assigned.
- H+ + O-Succinylbenzoyl-CoA → 1,4-dihydroxy-2-napthoyl-CoA + H2O in the cytosol. 1,4-dihydroxy-2-napthoyl-CoA synthase, no gene assigned.
- 1,4-dihydroxy-2-napthoyl-CoA + H2O → CoA + 1,4-Dihydroxy-2-naphthoate + H+ in the cytosol. 1,4-dihydroxy-2-napthoyl-CoA thioesterase, encoded by WP_056422219.1 or WP_056422488.1.
- D-Erythrose 4-phosphate + H2O + NAD+ ⇌ 4-Phospho-D-erythronate + 2 H+ + NADH in the cytosol. Erythrose 4-phosphate dehydrogenase (EC 1.2.1.72), encoded by WP_056424353.1.
- 4-Phospho-D-erythronate + NAD+ ⇌ H+ + NADH + 2-Oxo-3-hydroxy-4-phosphobutanoate in the cytosol. Erythronate 4-phosphate (4per) dehydrogenase (EC 1.1.1.290), no gene assigned.
- ATP + GDP → AMP + H+ + Guanosine 3',5'-bis(diphosphate) in the cytosol. GDP diphosphokinase (EC 2.7.6.5), encoded by WP_056426635.1.
- H2O + Guanosine 3',5'-bis(diphosphate) → GDP + Diphosphate in the cytosol. Guanosine-3',5'-bis(diphosphate) 3'-diphosphatase (EC 3.1.7.2), encoded by WP_056426635.1.
- Reduced glutathione + H2O → Cys Gly + L-Glutamate in the periplasm. Glutathione hydralase (periplasmic) (EC 3.4.19.13), encoded by WP_056421578.1.
- GTP + H2O → 2-Amino-4-hydroxy-6-(erythro-1,2,3-trihydroxypropyl)dihydropteridine triphosphate + Formate + H+ in the cytosol. GTP cyclohydrolase I (EC 3.5.4.16), encoded by WP_056425724.1.
- 2-Amino-4-hydroxy-6-(erythro-1,2,3-trihydroxypropyl)dihydropteridine triphosphate + H2O → Dihydroneopterin monophosphate + H+ + Diphosphate in the cytosol. Dihydroneopterin triphosphate pyrophosphatase (EC 3.6.1.67), encoded by WP_056421819.1 or WP_056425304.1 or WP_056425756.1.
- Dihydroneopterin monophosphate + H2O → Dihydroneopterin + Phosphate in the cytosol. Dihydroneopterin monophosphate dephosphorylase (EC 3.6.1.-), encoded by WP_056421819.1 or WP_056425304.1.
- Dihydroneopterin ⇌ 6-hydroxymethyl dihydropterin + Glycolaldehyde in the cytosol. Dihydroneopterin aldolase reversible (EC 4.1.2.25), encoded by WP_056422067.1.
- 6-hydroxymethyl dihydropterin + ATP → 6-hydroxymethyl-dihydropterin pyrophosphate + AMP + H+ in the cytosol. 6-hydroxymethyl-dihydropterin pyrophosphokinase (EC 2.7.6.3), no gene assigned.
- GTP + 3 H2O → 2,5-Diamino-6-(ribosylamino)-4-(3H)-pyrimidinone 5'-phosphate + Formate + 2 H+ + Diphosphate in the cytosol. GTP cyclohydrolase II (25drapp) (EC 3.5.4.25), encoded by WP_056421509.1 or WP_056421672.1.
- 2,5-Diamino-6-(ribosylamino)-4-(3H)-pyrimidinone 5'-phosphate + H2O + H+ → 5-Amino-6-(5'-phosphoribosylamino)uracil + Ammonium in the cytosol. Diaminohydroxyphosphoribosylaminopryrimidine deaminase (25drapp) (EC 3.5.4.26), encoded by WP_056421507.1.
- 5-Amino-6-(5'-phosphoribosylamino)uracil + H+ + NADPH → 5-Amino-6-(5'-phosphoribitylamino)uracil + NADP+ in the cytosol. 5-amino-6-(5-phosphoribosylamino)uracil reductase (EC 1.1.1.193), encoded by WP_056421507.1.
- 5-Amino-6-(5'-phosphoribitylamino)uracil + H2O → 4-(1-D-Ribitylamino)-5-aminouracil + Phosphate in the cytosol. Pyrimidine phosphatase (EC 3.1.3.-, 3.1.3.104), encoded by WP_056422822.1.
- ATP + GTP → AMP + Guanosine 3'-diphosphate 5'-triphosphate + H+ in the cytosol. GTP diphosphokinase (EC 2.7.6.5), encoded by WP_056426635.1.
- Guanosine 3'-diphosphate 5'-triphosphate + H2O → GTP + Diphosphate in the cytosol. Guanosine 3'-diphosphate 5'-triphosphate 3'-diphosphatase (EC 3.1.7.2), encoded by WP_056426635.1.
- 4-Amino-5-hydroxymethyl-2-methylpyrimidine + ATP → 4-Amino-2-methyl-5-phosphomethylpyrimidine + ADP + H+ in the cytosol. Hydroxymethylpyrimidine kinase (ATP) (EC 2.7.1.49), encoded by WP_056426484.1.
- 3-Methyl-2-oxobutanoate + H2O + 5,10-Methylenetetrahydrofolate → 2-Dehydropantoate + 5,6,7,8-Tetrahydrofolate in the cytosol. 3-methyl-2-oxobutanoate hydroxymethyltransferase (EC 2.1.2.11), encoded by WP_056423641.1.
- 2-Dehydropantoate + H+ + NADPH → NADP+ + (R)-Pantoate in the cytosol. 2-dehydropantoate 2-reductase (EC 1.1.1.169), encoded by WP_056425705.1.
- Beta-Alanine + ATP + (R)-Pantoate → AMP + H+ + (R)-Pantothenate + Diphosphate in the cytosol. Pantothenate synthase (EC 6.3.2.1), encoded by WP_056421888.1.
- ATP + (R)-Pantothenate → D-4'-Phosphopantothenate + ADP + H+ in the cytosol. Pantothenate kinase (EC 2.7.1.33), encoded by WP_056424429.1.
- D-4'-Phosphopantothenate + CTP + L-Cysteine → N-((R)-4-Phosphopantothenoyl)-L-cysteine + CMP + H+ + Diphosphate in the cytosol. Phosphopantothenate-cysteine ligase (EC 6.3.2.5), encoded by WP_056428734.1.
- N-((R)-4-Phosphopantothenoyl)-L-cysteine + H+ → CO2 + Pantetheine 4'-phosphate in the cytosol. Phosphopantothenoylcysteine decarboxylase (EC 4.1.1.36), encoded by WP_056428734.1.
- ATP + H+ + Pantetheine 4'-phosphate → Dephospho-CoA + Diphosphate in the cytosol. Pantetheine-phosphate adenylyltransferase (EC 2.7.7.3), encoded by WP_056423213.1.
- ATP + Dephospho-CoA → ADP + CoA + H+ in the cytosol. Dephospho-CoA kinase (EC 2.7.1.24), encoded by WP_056421699.1.
- H2O + NAD+ → AMP + 2 H+ + NMN in the cytosol. NAD diphosphatase (EC 3.6.1.22, 3.6.1.9), encoded by WP_056421668.1 or WP_056422698.1 or WP_056426239.1.
- ATP + H+ + NMN → NAD+ + Diphosphate in the cytosol. Nicotinamide-nucleotide adenylyltransferase (EC 2.7.7.1, 2.7.7.18), encoded by WP_056422262.1.
- H2O + NMN → Ammonium + Nicotinate D-ribonucleotide in the cytosol. Nicotinamide-nucleotide amidase (EC 3.5.1.42), encoded by WP_056426862.1.
- ATP + NAD+ → ADP + H+ + NADP+ in the cytosol. NAD kinase (EC 2.7.1.23), encoded by WP_056425464.1.
- H2O + NAD+ → ADPribose + H+ + Nicotinamide in the cytosol. NAD nucleosidase (EC 3.2.2.5, 3.2.2.6, 3.5.1.-), no gene assigned.
- H2O + Nicotinamide → Nicotinate + Ammonium in the cytosol. Nicotinamidase (EC 3.5.1.19), encoded by WP_056422088.1.
- ATP + N Ribosylnicotinamide → ADP + H+ + NMN in the cytosol. Ribosylnicotinamide kinase (EC 2.7.1.22), encoded by WP_056422262.1.
- S-Adenosyl-L-methionine + NADPH + L-Tyrosine → P-Cresol + 5'-Deoxyadenosine + Dehydroglycine + H+ + L-Methionine + NADP+ in the cytosol. Tyrosine lyase (EC 4.1.99.19), encoded by WP_235524089.1.